Pantothenate and CoA biosynthesis in Bacteroides fragilis YCH46
Subsystem of Bacteroides fragilis YCH46 (ModelSEED/ProjectNotebooks), a genome-scale metabolic model of Bacteroides fragilis YCH46. It holds 11 reactions and 9 genes.
The model file names no subsystems; reactions are grouped by the subsystem or pathway that their identifiers have in BiGG, VMH, KEGG or MetaCyc, so a group may be only a fragment of its pathway.

1. [Acyl-carrier-protein] 4'-pantetheine-phosphohydrolase, EC 3.1.4.14
   H2O + ACP <-> apo-ACP + Phosphopantetheine  (cytosol)
   Genes: GAP

2. ATP:pantetheine-4'-phosphate adenylyltransferase, EC 2.7.7.3
   ATP + Phosphopantetheine <-> PPi + Dephospho-CoA  (cytosol)
   Genes: peg_4534

3. ATP:dephospho-CoA 3'-phosphotransferase, EC 2.7.1.24
   Dephospho-CoA + ATP -> ADP + CoA  (cytosol)
   Genes: peg_1292

4. ATP:pantothenate 4'-phosphotransferase, EC 2.7.1.33
   ATP + PAN <-> 4-phosphopantothenate + ADP  (cytosol)
   Genes: peg_1143

5. (R)-4'-Phosphopantothenate:L-cysteine ligase, EC 6.3.2.5, 6.3.2.51
   4-phosphopantothenate + ATP + L-Cysteine -> PPi + (R)-4'-Phosphopantothenoyl-L-cysteine + AMP  (cytosol)
   Genes: peg_3204

6. N-[(R)-4'-Phosphopantothenoyl]-L-cysteine carboxy-lyase, EC 4.1.1.36
   H+ + (R)-4'-Phosphopantothenoyl-L-cysteine -> Phosphopantetheine + CO2  (cytosol)
   Genes: peg_3204

7. phosphopantothenate-cysteine ligase, EC 6.3.2.5
   4-phosphopantothenate + CTP + L-Cysteine -> PPi + (R)-4'-Phosphopantothenoyl-L-cysteine + CMP  (cytosol)
   Genes: peg_3204

8. 2,3-Dihydroxy-3-methylbutanoate:NADP+ oxidoreductase (isomerizing), EC 1.1.1.86
   H+ + ALCTT + NADPH <-> NADP + 2,3-Dihydroxy-isovalerate  (cytosol)
   Genes: peg_3811

9. 2,3-Dihydroxy-3-methylbutanoate hydro-lyase, EC 4.2.1.9
   2,3-Dihydroxy-isovalerate -> H2O + 3-Methyl-2-oxobutanoate  (cytosol)
   Genes: peg_3816

10. 5,10-Methylenetetrahydrofolate:3-methyl-2-oxobutanoate, EC 2.1.2.11
   H2O + 3-Methyl-2-oxobutanoate + 5-10-Methylenetetrahydrofolate <-> Tetrahydrofolate + 2-Dehydropantoate  (cytosol)
   Genes: peg_1819

11. (R)-Pantoate:NADP+ 2-oxidoreductase, EC 1.1.1.169
   NADP + Pantoate <-> H+ + 2-Dehydropantoate + NADPH  (cytosol)
   Genes: peg_4568 or peg_3811